One subsystem of BC07LN_62 (blhansen/GEM_method_review), a genome-scale metabolic model of an organism or community that the file does not name: 4 reactions and 9 genes.
The model file names no subsystems; reactions are grouped by the subsystem or pathway that their identifiers have in BiGG, VMH, KEGG or MetaCyc, so a group may be only a fragment of its pathway.

- ATP(4-) + dAMP(2-) <-> ADP(3-) + dADP(3-) in the cytoplasm. ATP:AMP phosphotransferase Purine metabolism EC:2.7.4.11, encoded by HGNC:20091 or HGNC:361 or HGNC:362 or HGNC:363 or HGNC:365.
- H2O + hypoxanthine + NAD(1-) -> H+ + NADH(2-) + 9H-xanthine in the cytoplasm. Xanthine:NAD+ oxidoreductase Purine metabolism EC:1.17.1.4, encoded by HGNC:12805.
- H2O + hypoxanthine + dioxygen -> hydrogen peroxide + 9H-xanthine in the cytoplasm. Hypoxanthine:oxygen oxidoreductase Purine metabolism EC:1.17.3.2, encoded by HGNC:12805.
- dCTP + H2O + thioredoxin disulfide <-> CTP(4-) + thioredoxin in the cytoplasm. 2-Deoxyadenosine 5-diphosphate:oxidized-thioredoxin 2-oxidoreductase Purine metabolism EC:1.17.4.1, encoded by HGNC:10451 and HGNC:10452 and HGNC:17296.

Subsystem: Nucleotide interconversion